Amino Sugar and Nucleotide Sugar Metabolism I (SMP0438169)

Organism: Alcaligenes faecalis subsp. faecalis NCIB 8687
Category: Metabolite Pathway / Metabolic
Propagated by homology from SMP0000905

Summary:
The synthesis of amino sugars and nucleotide sugars starts with the phosphorylation of N-Acetylmuramic acid (MurNac) through its transport from the periplasmic space to the cytoplasm. Once in the cytoplasm, MurNac and water undergo a reversible reaction through a N-acetylmuramic acid 6-phosphate etherase, producing a D-lactic acid and N-Acetyl-D-Glucosamine 6-phosphate. This latter compound can also be introduced into the cytoplasm through a phosphorylating PTS permase in the inner membrane that allows for the transport of N-Acetyl-D-glucosamine from the periplasmic space. N-Acetyl-D-Glucosamine 6-phosphate can also be obtained from chitin dependent reactions. Chitin is hydrated through a bifunctional chitinase to produce chitobiose. This in turn gets hydrated by a beta-hexosaminidase to produce N-acetyl-D-glucosamine. The latter undergoes an atp dependent phosphorylation leading to the production of N-Acetyl-D-Glucosamine 6-phosphate. N-Acetyl-D-Glucosamine 6-phosphate is then be deacetylated in order to produce Glucosamine 6-phosphate through a N-acetylglucosamine-6-phosphate deacetylase. This compound can either be isomerized or deaminated into Beta-D-fructofuranose 6-phosphate through a glucosamine-fructose-6-phosphate aminotransferase and a glucosamine-6-phosphate deaminase respectively. Glucosamine 6-phosphate undergoes a reversible reaction to glucosamine 1 phosphate through a phosphoglucosamine mutase. This compound is then acetylated through a bifunctional protein glmU to produce a N-Acetyl glucosamine 1-phosphate. N-Acetyl glucosamine 1-phosphate enters the nucleotide sugar synthesis by reacting with UTP and hydrogen ion through a bifunctional protein glmU releasing pyrophosphate and a Uridine diphosphate-N-acetylglucosamine.This compound can either be isomerized into a UDP-N-acetyl-D-mannosamine or undergo a reaction with phosphoenolpyruvic acid through UDP-N-acetylglucosamine 1-carboxyvinyltransferase releasing a phosphate and a UDP-N-Acetyl-alpha-D-glucosamine-enolpyruvate. UDP-N-acetyl-D-mannosamine undergoes a NAD dependent dehydrogenation through a UDP-N-acetyl-D-mannosamine dehydrogenase, releasing NADH, a hydrogen ion and a UDP-N-Acetyl-alpha-D-mannosaminuronate, This compound is then used in the production of enterobacterial common antigens. UDP-N-Acetyl-alpha-D-glucosamine-enolpyruvate is reduced through a NADPH dependent UDP-N-acetylenolpyruvoylglucosamine reductase, releasing a NADP and a UDP-N-acetyl-alpha-D-muramate. The latter is also involved in the D-glutamine and D-glutamate metabolism.